Generated from BioCyc Pathway/Genome Database (SMRUCC/GCModeller): glutaryl-CoA degradation
Organism: an organism or community that the file does not name
5 reactions and 13 genes.

- glutaryl-CoA + an oxidized electron-transfer flavoprotein + H+ <-> (E)-glutaconyl-CoA + a reduced electron-transfer flavoprotein in the CCO-CYTOSOL. glutaryl-CoA dehydrogenase, encoded by XC_2809.
- H+ + (E)-glutaconyl-CoA <-> CO2 + crotonyl-CoA in the CCO-CYTOSOL. Glutaconyl-1-CoA carboxy-lyase (EC 4.1.1.70), encoded by XC_2809.
- H2O + crotonyl-CoA -> (S)-3-hydroxybutanoyl-CoA in the CCO-CYTOSOL. (S)-3-Hydroxybutanoyl-CoA hydro-lyase (EC 4.2.1.150), encoded by (XC_2700) or (XC_3420) or (XC_2979) or (XC_2332) or (XC_2978) or (XC_2356).
- (S)-3-hydroxybutanoyl-CoA + NAD+ <-> acetoacetyl-CoA + NADH + H+ in the CCO-CYTOSOL. (S)-3-Hydroxybutanoyl-CoA:NAD+ oxidoreductase (EC 1.1.1.35), encoded by (XC_2975) or (XC_2358) or (XC_2205).
- acetoacetyl-CoA + CoA -> 2 acetyl-CoA in the CCO-CYTOSOL. Acetyl-CoA:acetyl-CoA C-acetyltransferase (EC 2.3.1.9), encoded by (XC_2943) or (XC_0204) or (XC_2206).